One subsystem of blankName (bsc-life/mteapy), a genome-scale metabolic model of Homo sapiens: 45 reactions and 43 genes.

- [protein]-L-serine + UDP-xylose -> H+ + UDP + Xyl-L-Ser-[protein] in the endoplasmic reticulum. MAR07200 (EC 2.4.2.26), encoded by XYLT2 or XYLT1.
- UDP-galactose + Xyl-L-Ser-[protein] -> Gal-Xyl-L-Ser-[protein] + H+ + UDP in the Golgi apparatus. MAR07202 (EC 2.4.1.133), encoded by B4GALT7.
- Gal-Xyl-L-Ser-[protein] + UDP-galactose -> Gal2-Xyl-L-Ser-[protein] + H+ + UDP in the Golgi apparatus. MAR07203 (EC 2.4.1.134), encoded by B3GALT6.
- Gal2-Xyl-L-Ser-[protein] + UDP-glucuronate -> 3-beta-D-glucuronosyl-3-beta-D-galactosyl-4-beta-D-galactosyl-O-beta-D-xylosylprotein + H+ + UDP in the Golgi apparatus. MAR07205 (EC 2.4.1.135), encoded by B3GAT1 or B3GAT2 or B3GAT3.
- 3-beta-D-glucuronosyl-3-beta-D-galactosyl-4-beta-D-galactosyl-O-beta-D-xylosylprotein + UDP-N-acetyl-D-galactosamine -> chondroitin sulfate precursor (GalNAc-GlcA-(Gal)2-Xyl-L-Ser (protein)) + H+ + UDP in the Golgi apparatus. MAR07206 (EC 2.4.1.174), encoded by CSGALNACT1 or CSGALNACT2.
- chondroitin sulfate precursor (GalNAc-GlcA-(Gal)2-Xyl-L-Ser (protein)) + 2 PAPS -> chondroitin sulfate A (GalNAc4S-GlcA), B (IdoA2S-GalNAc4S), and E (GalNAc4,6diS-GlcA), precursor 1 + 2 H+ + 2 PAP in the Golgi apparatus. MAR07491 (EC 2.8.2.5, 2.8.2.35), encoded by CHST12 or CHST14 or CHST11 or CHST13.
- chondroitin sulfate A (GalNAc4S-GlcA), B (IdoA2S-GalNAc4S), and E (GalNAc4,6diS-GlcA), precursor 1 + 2 PAPS -> chondroitin sulfate E (GalNAc4,6diS-GlcA), precursor 2 + 2 H+ + 2 PAP in the Golgi apparatus. MAR07492 (EC 2.8.2.17), encoded by CHST7.
- chondroitin sulfate E (GalNAc4,6diS-GlcA), precursor 2 + UDP-glucuronate -> chondroitin sulfate E (GalNAc4,6diS-GlcA), precursor 3 + H+ + UDP in the Golgi apparatus. MAR07493 (EC 2.4.1.175, 2.4.1.226), encoded by CHPF2 or CHPF or CHSY1 or CHSY3.
- chondroitin sulfate E (GalNAc4,6diS-GlcA), precursor 3 + UDP-N-acetylglucosamine -> chondroitin sulfate E (GalNAc4,6diS-GlcA), precursor 4 + H+ + UDP in the Golgi apparatus. MAR07494 (EC 2.4.1.226), encoded by CHPF or CHSY1 or CSGALNACT1 or CSGALNACT2 or CHSY3.
- chondroitin sulfate E (GalNAc4,6diS-GlcA), precursor 4 + PAPS -> chondroitin sulfate E (GalNAc4,6diS-GlcA), precursor 5a + H+ + PAP in the Golgi apparatus. MAR07551, encoded by CHST12 or CHST14 or CHST11 or CHST13.
- chondroitin sulfate E (GalNAc4,6diS-GlcA), precursor 5a + PAPS -> chondroitin sulfate E (GalNAc4,6diS-GlcA) proteoglycan + H+ + PAP in the Golgi apparatus. MAR07553 (EC 2.8.2.17), encoded by CHST7.
- chondroitin sulfate E (GalNAc4,6diS-GlcA), precursor 4 + PAPS -> chondroitin sulfate E (GalNAc4,6diS-GlcA), precursor 5b + H+ + PAP in the Golgi apparatus. MAR07552 (EC 2.8.2.17, 2.8.2.33), encoded by CHST3 or CHST7 or CHST15.
- chondroitin sulfate E (GalNAc4,6diS-GlcA), precursor 5b + PAPS -> chondroitin sulfate E (GalNAc4,6diS-GlcA) proteoglycan + H+ + PAP in the Golgi apparatus. MAR07554, no gene assigned. PMID 10956661.
- chondroitin sulfate A (GalNAc4S-GlcA), B (IdoA2S-GalNAc4S), and E (GalNAc4,6diS-GlcA), precursor 1 + UDP-glucuronate -> chondroitin sulfate A (GalNAc4S-GlcA) and B (IdoA2S-GalNAc4S), precursor 2 + H+ + UDP in the Golgi apparatus. MAR07495 (EC 2.4.1.175, 2.4.1.226), encoded by CHPF2 or CHPF or CHSY1 or CHSY3.
- chondroitin sulfate A (GalNAc4S-GlcA) and B (IdoA2S-GalNAc4S), precursor 2 + UDP-N-acetylglucosamine -> chondroitin sulfate A (GalNAc4S-GlcA) and B (IdoA2S-GalNAc4S), precursor 3 + H+ + UDP in the Golgi apparatus. MAR07496 (EC 2.4.1.226), encoded by CHPF or CHSY1 or CSGALNACT1 or CSGALNACT2 or CHSY3.
- chondroitin sulfate A (GalNAc4S-GlcA) and B (IdoA2S-GalNAc4S), precursor 3 -> chondroitin sulfate B (IdoA2S-GalNAc4S), precursor 4 in the Golgi apparatus. MAR07497, no gene assigned.
- chondroitin sulfate B (IdoA2S-GalNAc4S), precursor 4 + PAPS -> chondroitin sulfate B (IdoA2S-GalNAc4s), precursor 5 + H+ + PAP in the Golgi apparatus. MAR07509 (EC 2.8.2.5, 2.8.2.35), encoded by CHST12 or CHST14 or CHST11 or CHST13.
- chondroitin sulfate B (IdoA2S-GalNAc4s), precursor 5 + PAPS -> chondroitin sulfate B - dermatan sulfate (IdoA2S-GalNAc4S) proteoglycan + H+ + PAP in the Golgi apparatus. MAR07510 (EC 5.1.3.19, 2.8.2.-), encoded by DSE or UST.
- chondroitin sulfate A (GalNAc4S-GlcA) and B (IdoA2S-GalNAc4S), precursor 3 + PAPS -> chondroitin sulfate A (GalNAc4S-GlcA) proteoglycan + H+ + PAP in the Golgi apparatus. MAR07498, encoded by CHST12 or CHST14 or CHST11 or CHST13.
- chondroitin sulfate precursor (GalNAc-GlcA-(Gal)2-Xyl-L-Ser (protein)) + 2 PAPS -> chondroitin sulfate C (GalNAc6S-GlcA) and D (GlcNAc6S-GlcA2S), precursor 1 + 2 H+ + 2 PAP in the Golgi apparatus. MAR07519 (EC 2.8.2.17, 2.8.2.33), encoded by CHST3 or CHST7 or CHST15.
- chondroitin sulfate C (GalNAc6S-GlcA) and D (GlcNAc6S-GlcA2S), precursor 1 + 2 PAPS -> chondroitin sulfate E (GalNAc4,6diS-GlcA), precursor 2 + 2 H+ + 2 PAP in the Golgi apparatus. MAR07490, no gene assigned.
- chondroitin sulfate C (GalNAc6S-GlcA) and D (GlcNAc6S-GlcA2S), precursor 1 + UDP-glucuronate -> chondroitin sulfate C (GalNAc6S-GlcA), precursor 2 + H+ + UDP in the Golgi apparatus. MAR07520 (EC 2.4.1.175, 2.4.1.226), encoded by CHPF2 or CHPF or CHSY1 or CHSY3.
- chondroitin sulfate C (GalNAc6S-GlcA), precursor 2 + UDP-N-acetylglucosamine -> chondroitin sulfate C (GalNAc6S-GlcA), precursor 3 + H+ + UDP in the Golgi apparatus. MAR07521 (EC 2.4.1.226), encoded by CHPF or CHSY1 or CSGALNACT1 or CSGALNACT2 or CHSY3.
- chondroitin sulfate C (GalNAc6S-GlcA), precursor 3 + PAPS -> chondroitin sulfate C (GalNAc6S-GlcA) proteoglycan + H+ + PAP in the Golgi apparatus. MAR07522 (EC 2.8.2.17, 2.8.2.33), encoded by CHST3 or CHST7 or CHST15.
- chondroitin sulfate C (GalNAc6S-GlcA) and D (GlcNAc6S-GlcA2S), precursor 1 + PAPS -> chondroitin sulfate D (GlcNAc6S-GlcA2S) precursor 2 + H+ + PAP in the Golgi apparatus. MAR07534 (EC 2.8.2.-), encoded by UST.
- chondroitin sulfate D (GlcNAc6S-GlcA2S) precursor 2 + UDP-glucuronate -> chondroitin sulfate D (GlcNAc6S-GlcA2S), precursor 3 + H+ + UDP in the Golgi apparatus. MAR07535 (EC 2.4.1.175, 2.4.1.226), encoded by CHPF2 or CHPF or CHSY1 or CHSY3.
- chondroitin sulfate D (GlcNAc6S-GlcA2S), precursor 3 + UDP-N-acetylglucosamine -> chondroitin sulfate D (GlcNAc6S-GlcA2S), precursor 4 + H+ + UDP in the Golgi apparatus. MAR07536 (EC 2.4.1.226), encoded by CHPF or CHSY1 or CSGALNACT1 or CSGALNACT2 or CHSY3.
- chondroitin sulfate D (GlcNAc6S-GlcA2S), precursor 4 + PAPS -> chondroitin sulfate D (GlcNAc6S-GlcA2S), precursor 5 + H+ + PAP in the Golgi apparatus. MAR07537 (EC 2.8.2.17, 2.8.2.33), encoded by CHST3 or CHST7 or CHST15.
- chondroitin sulfate D (GlcNAc6S-GlcA2S), precursor 5 + PAPS -> chondroitin sulfate D (GlcNAc6S-GlcA2S) proteoglycan + H+ + PAP in the Golgi apparatus. MAR07538 (EC 2.8.2.-), encoded by UST.
- 3-beta-D-glucuronosyl-3-beta-D-galactosyl-4-beta-D-galactosyl-O-beta-D-xylosylprotein + UDP-N-acetylglucosamine -> H+ + heparan sulfate, precursor 1 + UDP in the Golgi apparatus. MAR07207 (EC 2.4.1.223), encoded by EXTL3 or EXTL2.
- heparan sulfate, precursor 1 + UDP-glucuronate -> H+ + heparan sulfate, precursor 2 + UDP in the Golgi apparatus. MAR07208 (EC 2.4.1.224, 2.4.1.225), encoded by EXT2 and EXT1.
- heparan sulfate, precursor 2 + UDP-N-acetylglucosamine -> H+ + heparan sulfate, precursor 3 + UDP in the Golgi apparatus. MAR07209 (EC 2.4.1.223, 2.4.1.224, 2.4.1.225), encoded by (EXT2 and EXT1) or EXTL3 or EXTL1.
- heparan sulfate, precursor 3 + UDP-glucuronate -> H+ + heparan sulfate, precursor 4 + UDP in the Golgi apparatus. MAR07210 (EC 2.4.1.224, 2.4.1.225), encoded by EXT2 and EXT1.
- heparan sulfate, precursor 4 + UDP-N-acetylglucosamine -> H+ + heparan sulfate, precursor 5 + UDP in the Golgi apparatus. MAR07211 (EC 2.4.1.223, 2.4.1.224, 2.4.1.225), encoded by (EXT2 and EXT1) or EXTL3 or EXTL1.
- heparan sulfate, precursor 5 + UDP-glucuronate -> H+ + heparan sulfate, precursor 6 + UDP in the Golgi apparatus. MAR07212 (EC 2.4.1.224, 2.4.1.225), encoded by EXT2 and EXT1.
- heparan sulfate, precursor 6 + UDP-N-acetylglucosamine -> H+ + heparan sulfate, precursor 7 + UDP in the Golgi apparatus. MAR07213 (EC 2.4.1.223, 2.4.1.224, 2.4.1.225), encoded by (EXT2 and EXT1) or EXTL3 or EXTL1.
- heparan sulfate, precursor 7 + UDP-glucuronate -> H+ + heparan sulfate, precursor 8 + UDP in the Golgi apparatus. MAR07214 (EC 2.4.1.224, 2.4.1.225), encoded by EXT2 and EXT1.
- heparan sulfate, precursor 8 + UDP-N-acetylglucosamine -> H+ + heparan sulfate, precursor 9 + UDP in the Golgi apparatus. MAR07215 (EC 2.4.1.223, 2.4.1.224, 2.4.1.225), encoded by (EXT2 and EXT1) or EXTL3 or EXTL1.
- 4 H2O + heparan sulfate, precursor 9 + 4 PAPS -> 4 acetate + 4 H+ + heparan sulfate, precursor 10 + 4 PAP in the Golgi apparatus. MAR07216 (EC 2.8.2.8), encoded by NDST1 or NDST4 or NDST3 or NDST2.
- heparan sulfate, precursor 10 -> heparan sulfate, precursor 11 in the Golgi apparatus. heparosan-N-sulfate-D-glucuronate glucurono-5-epimerase (EC 5.1.3.17), encoded by GLCE.
- heparan sulfate, precursor 11 + 2 PAPS -> 2 H+ + heparan sulfate, precursor 12 + 2 PAP in the Golgi apparatus. MAR07218 (EC 2.8.2.-), encoded by HS2ST1.
- heparan sulfate, precursor 12 + 3 PAPS -> 3 H+ + heparan sulfate, precursor 13 + 3 PAP in the Golgi apparatus. MAR07219 (EC 2.8.2.-), encoded by HS6ST1 or HS6ST2 or HS6ST3.
- heparan sulfate, precursor 13 + PAPS -> H+ + heparan sulfate, precursor 14 + PAP in the Golgi apparatus. MAR07220 (EC 2.8.2.23), encoded by HS3ST1 or HS3ST4 or HS3ST5.
- heparan sulfate, precursor 14 + PAPS -> H+ + heparan sulfate, precursor 15 + PAP in the Golgi apparatus. MAR07221 (EC 2.8.2.23, 2.8.2.29), encoded by HS3ST2 or HS3ST4 or HS3ST5.
- heparan sulfate, precursor 15 + PAPS -> H+ + heparan sulfate proteoglycan + PAP in the Golgi apparatus. MAR07222 (EC 2.8.2.23, 2.8.2.30), encoded by HS3ST1 or HS3ST3B1 or HS3ST3A1 or HS3ST6 or HS3ST4 or HS3ST5.

Subsystem: Chondroitin / heparan sulfate biosynthesis